Fluorobenzoate degradation in Acinetobacter calcoaceticus TG19593
Subsystem of AGORA2 Acinetobacter calcoaceticus TG19593, a genome-scale metabolic model of Acinetobacter calcoaceticus TG19593, version 2.01. It holds 5 reactions and 4 genes.

1. 3-fluorocyclohexadiene-cis,cis-1,2-diol-1-carboxylate:NAD+oxidoreductase (decarboxylating)
   3-Fluorocyclohexadiene-cis,cis-1,2-diol-1-carboxylate + NAD+ -> 3-Fluorocatechol + CO2 + NADH  (cytosol)
   Genes: WP_017390688.1 or B791_RS0103815

2. 3-fluorocatechol:oxygen 1,2-oxidoreductase
   3-Fluorocatechol + O2 <-> 2-Fluoro-cis,cis-muconate + 2 H+  (cytosol)
   Genes: B791_RS0105035 or WP_017390901.1

3. 4-fluorocyclohexadiene-cis,cis-1,2-diol-1-carboxylate:NAD+oxidoreductase (decarboxylating)
   4-Fluorocyclohexadiene-cis,cis-1,2-diol-1-carboxylate + NAD+ <-> 4-Fluorocatechol + CO2 + NADH  (cytosol)
   Genes: WP_017390688.1 or B791_RS0103815

4. 4-fluorocatechol:oxygen 1,2-oxidoreductase
   4-Fluorocatechol + O2 <-> 3-Fluoro-cis,cis-muconate + 2 H+  (cytosol)
   Genes: WP_017390901.1 or B791_RS0105035

5. 5-Fluorocyclohexadiene-cis,cis-1,2-diol-1-carboxylate:NAD+oxidoreductase (decarboxylating)
   5-Fluorocyclohexadiene-cis,cis-1,2-diol-1-carboxylate + NAD+ <-> 4-Fluorocatechol + CO2 + NADH  (cytosol)
   Genes: B791_RS0103815 or WP_017390688.1

Genes: WP_017390688.1, B791_RS0103815, B791_RS0105035, WP_017390901.1